One subsystem of BL7 (wtscott31/megasphaera-mjr8396c-gem), a genome-scale metabolic model of an organism or community that the file does not name: 59 reactions and 6 genes.

- D-3-Hydroxyhexanoyl-[acp] <-> H2O + (2E)-Hexenoyl-[acp] in the cytosol. (3R)-3-Hydroxybutanoyl-[acyl-carrier-protein] hydro-lyase (EC 2.3.1.85, 2.3.1.86), encoded by APHX01000032_1_16.
- R-3-hydroxypalmitoyl-acyl-carrierprotein- <-> H2O + (2E)-Hexadecenoyl-[acp] in the cytosol. (3R)-3-Hydroxypalmitoyl-[acyl-carrier-protein] hydro-lyase (EC 2.3.1.85, 2.3.1.86), encoded by APHX01000032_1_16.
- (R)-3-Hydroxyoctanoyl-[acyl-carrier protein] -> H2O + (2E)-Octenoyl-[acp] in the cytosol. (3R)-3-Hydroxybutanoyl-[acyl-carrier-protein] hydro-lyase (EC 2.3.1.85, 2.3.1.86), encoded by APHX01000032_1_16.
- HMA <-> H2O + (2E)-Tetradecenoyl-[acp] in the cytosol. (3R)-3-Hydroxypalmitoyl-[acyl-carrier-protein] hydro-lyase (EC 2.3.1.85, 2.3.1.86), encoded by APHX01000032_1_16.
- NADP + R-3-hydroxypalmitoyl-acyl-carrierprotein- <-> H+ + NADPH + 3-oxohexadecanoyl-acp in the cytosol. (3R)-3-Hydroxypalmitoyl-[acyl-carrier-protein]:NADP+ oxidoreductase (EC 1.1.1.100), encoded by APHX01000032_1_16.
- NADP + D-3-Hydroxyhexanoyl-[acp] <-> H+ + NADPH + 3-Oxohexanoyl-[acp] in the cytosol. (3R)-3-Hydroxyhexanoyl-[acyl-carrier-protein]:NADP+ oxidoreductase (EC 1.1.1.100), encoded by APHX01000032_1_16.
- NADP + (R)-3-Hydroxybutanoyl-[acyl-carrier protein] <-> H+ + NADPH + Acetoacetyl-ACP in the cytosol. (3R)-3-Hydroxybutanoyl-[acyl-carrier protein]:NADP+ oxidoreductase (EC 1.1.1.100), encoded by APHX01000032_1_16.
- NADP + D-3-Hydroxydodecanoyl-[acp] <-> H+ + NADPH + 3-oxododecanoyl-acp in the cytosol. (3R)-3-Hydroxydodecanoyl-[acyl-carrier-protein]:NADP+ oxidoreductase (EC 1.1.1.100), encoded by APHX01000032_1_16.
- NADP + (R)-3-Hydroxyoctanoyl-[acyl-carrier protein] <-> H+ + NADPH + 3-oxooctanoyl-acp in the cytosol. (3R)-3-Hydroxyoctanoyl-[acyl-carrier-protein]:NADP+ oxidoreductase (EC 1.1.1.100), encoded by APHX01000032_1_16.
- NADP + HMA <-> H+ + NADPH + 3-oxotetradecanoyl-acp in the cytosol. (3R)-3-Hydroxytetradecanoyl-[acyl-carrier-protein]:NADP+ oxidoreductase (EC 1.1.1.100), encoded by APHX01000032_1_16.
- H+ + Octanoyl-ACP + Malonyl-acyl-carrierprotein- -> CO2 + 3-oxodecanoyl-acp + ACP in the cytosol. Octanoyl-[acyl-carrier protein]:malonyl-[acyl-carrier-protein] C-acyltransferase (decarboxylating) (EC 2.3.1.179, 2.3.1.41), encoded by APHX01000032_1_13 or APHX01000032_1_16 or APHX01000032_1_18.
- H+ + NADPH + 3-oxodecanoyl-acp -> NADP + (R)-3-Hydroxydecanoyl-[acyl-carrier protein] in the cytosol. (3R)-3-Hydroxydecanoyl-[acyl-carrier-protein]:NADP+ oxidoreductase (EC 1.1.1.100), encoded by APHX01000032_1_16.
- (R)-3-Hydroxydecanoyl-[acyl-carrier protein] <-> H2O + (2E)-Decenoyl-[acp] in the cytosol. (3R)-3-Hydroxybutanoyl-[acyl-carrier-protein] hydro-lyase (EC 2.3.1.85, 2.3.1.86), encoded by APHX01000032_1_16.
- H+ + Myristoyl-ACP + Malonyl-acyl-carrierprotein- -> CO2 + 3-oxohexadecanoyl-acp + ACP in the cytosol. Tetradecanoyl-[acyl-carrier protein]:malonyl-[acyl-carrier-protein] C-acyltransferase (decarboxylating) (EC 2.3.1.179, 2.3.1.41), encoded by APHX01000032_1_13 or APHX01000032_1_16 or APHX01000032_1_18.
- H+ + Dodecanoyl-ACP + Malonyl-acyl-carrierprotein- -> CO2 + 3-oxotetradecanoyl-acp + ACP in the cytosol. dodecanoyl-[acyl-carrier-protein]:malonyl-[acyl-carrier-protein] C-acyltransferase (decarboxylating) (EC 2.3.1.179, 2.3.1.41), encoded by APHX01000032_1_13 or APHX01000032_1_16 or APHX01000032_1_18.
- H+ + Butyryl-ACP + Malonyl-acyl-carrierprotein- -> CO2 + 3-Oxohexanoyl-[acp] + ACP in the cytosol. butyryl-[acyl-carrier protein]:malonyl-[acyl-carrier-protein] C-acyltransferase (decarboxylating) (EC 2.3.1.179, 2.3.1.41), encoded by APHX01000032_1_13 or APHX01000032_1_16 or APHX01000032_1_18.
- H+ + Malonyl-acyl-carrierprotein- + Acetyl-ACP -> CO2 + Acetoacetyl-ACP + ACP in the cytosol. Acyl-[acyl-carrier-protein]:malonyl-[acyl-carrier-protein] C-acyltransferase (decarboxylating) (EC 2.3.1.179, 2.3.1.41), encoded by APHX01000032_1_13 or APHX01000032_1_16 or APHX01000032_1_18.
- H+ + Decanoyl-ACP + Malonyl-acyl-carrierprotein- -> CO2 + 3-oxododecanoyl-acp + ACP in the cytosol. Decanoyl-[acyl-carrier protein]:malonyl-[acyl-carrier-protein] C-acyltransferase (decarboxylating) (EC 2.3.1.179, 2.3.1.41), encoded by APHX01000032_1_13 or APHX01000032_1_16 or APHX01000032_1_18.
- H+ + Hexanoyl-ACP + Malonyl-acyl-carrierprotein- -> CO2 + 3-oxooctanoyl-acp + ACP in the cytosol. hexanoyl-[acyl-carrier protein]:malonyl-[acyl-carrier-protein] C-acyltransferase (decarboxylating) (EC 2.3.1.179, 2.3.1.41), encoded by APHX01000032_1_13 or APHX01000032_1_16 or APHX01000032_1_18.
- H+ + NADPH + 4-methyl-3-oxo-hexanoyl-ACP <-> NADP + 4-methyl-3-hydroxy-hexanoyl-ACP in the cytosol. 4-methyl-3-oxo-hexanoyl-ACP:NADP+ oxidoreductase (EC 1.1.1.100), encoded by APHX01000032_1_16.
- H+ + NADPH + 6-methyl-3-oxo-octanoyl-ACP <-> NADP + 6-methyl-3-hydroxy-octanoyl-ACP in the cytosol. 6-methyl-3-oxo-octanoyl-ACP:NADP+ oxidoreductase (EC 1.1.1.100), encoded by APHX01000032_1_16.
- H+ + NADPH + 8-methyl-3-oxo-decanoyl-ACP <-> NADP + 8-methyl-3-hydroxy-decanoyl-ACP in the cytosol. 8-methyl-3-oxo-decanoyl-ACP:NADP+ oxidoreductase (EC 1.1.1.100), encoded by APHX01000032_1_16.
- H+ + NADPH + 10-methyl-3-oxo-dodecanoyl-ACP <-> NADP + 10-methyl-3-hydroxy-dodecanoyl-ACP in the cytosol. 10-methyl-3-oxo-dodecanoyl-ACP:NADP+ oxidoreductase (EC 1.1.1.100), encoded by APHX01000032_1_16.
- H+ + NADPH + 12-methyl-3-oxo-tetra-decanoyl-ACP <-> NADP + 12-methyl-3-hydroxy-tetra-decanoyl-ACP in the cytosol. 12-methyl-3-oxo-tetra-decanoyl-ACP:NADP+ oxidoreductase (EC 1.1.1.100), encoded by APHX01000032_1_16.
- H+ + NADPH + 14-methyl-3-oxo-hexa-decanoyl-ACP <-> NADP + 14-methyl-3-hydroxy-hexa-decanoyl-ACP in the cytosol. 14-methyl-3-oxo-hexa-decanoyl-ACP:NADP+ oxidoreductase (EC 1.1.1.100), encoded by APHX01000032_1_16.
- H+ + NADPH + 5-methyl-3-oxo-hexanoyl-ACP <-> NADP + 5-methyl-3-hydroxy-hexanoyl-ACP in the cytosol. 5-methyl-3-oxo-hexanoyl-ACP:NADP+ oxidoreductase (EC 1.1.1.100), encoded by APHX01000032_1_16.
- H+ + NADPH + 7-methyl-3-oxo-octanoyl-ACP <-> NADP + 7-methyl-3-hydroxy-octanoyl-ACP in the cytosol. 7-methyl-3-oxo-octanoyl-ACP:NADP+ oxidoreductase (EC 1.1.1.100), encoded by APHX01000032_1_16.
- H+ + NADPH + 9-methyl-3-oxo-decanoyl-ACP <-> NADP + 9-methyl-3-hydroxy-decanoyl-ACP in the cytosol. 9-methyl-3-oxo-decanoyl-ACP:NADP+ oxidoreductase (EC 1.1.1.100), encoded by APHX01000032_1_16.
- H+ + NADPH + 11-methyl-3-oxo-dodecanoyl-ACP <-> NADP + 11-methyl-3-hydroxy-dodecanoyl-ACP in the cytosol. 11-methyl-3-oxo-dodecanoyl-ACP:NADP+ oxidoreductase (EC 1.1.1.100), encoded by APHX01000032_1_16.
- H+ + NADPH + 13-methyl-3-oxo-tetra-decanoyl-ACP <-> NADP + 13-methyl-3-hydroxy-tetra-decanoyl-ACP in the cytosol. 13-methyl-3-oxo-tetra-decanoyl-ACP:NADP+ oxidoreductase (EC 1.1.1.100), encoded by APHX01000032_1_16.
- H+ + NADPH + 15-methyl-3-oxo-hexa-decanoyl-ACP <-> NADP + 15-methyl-3-hydroxy-hexa-decanoyl-ACP in the cytosol. 15-methyl-3-oxo-hexa-decanoyl-ACP:NADP+ oxidoreductase (EC 1.1.1.100), encoded by APHX01000032_1_16.
- H+ + NADPH + 4-methyl-3-oxo-pentanoyl-ACP <-> NADP + 4-methyl-3-hydroxy-pentanoyl-ACP in the cytosol. 4-methyl-3-oxo-pentanoyl-ACP:NADP+ oxidoreductase (EC 1.1.1.100), encoded by APHX01000032_1_16.
- H+ + NADPH + 6-methyl-3-oxo-heptanoyl-ACP <-> NADP + 6-methyl-3-hydroxy-heptanoyl-ACP in the cytosol. 6-methyl-3-oxo-heptanoyl-ACP:NADP+ oxidoreductase (EC 1.1.1.100), encoded by APHX01000032_1_16.
- H+ + NADPH + 8-methyl-3-oxo-nonanoyl-ACP <-> NADP + 8-methyl-3-hydroxy-nonanoyl-ACP in the cytosol. 8-methyl-3-oxo-nonanoyl-ACP:NADP+ oxidoreductase (EC 1.1.1.100), encoded by APHX01000032_1_16.
- H+ + NADPH + 10-methyl-3-oxo-undecanoyl-ACP <-> NADP + 10-methyl-3-hydroxy-undecanoyl-ACP in the cytosol. 10-methyl-3-oxo-undecanoyl-ACP:NADP+ oxidoreductase (EC 1.1.1.100), encoded by APHX01000032_1_16.
- H+ + NADPH + 12-methyl-3-oxo-tridecanoyl-ACP <-> NADP + 12-methyl-3-hydroxy-tridecanoyl-ACP in the cytosol. 12-methyl-3-oxo-tridecanoyl-ACP:NADP+ oxidoreductase (EC 1.1.1.100), encoded by APHX01000032_1_16.
- H+ + NADPH + 14-methyl-3-oxo-pentadecanoyl-ACP <-> NADP + 14-methyl-3-hydroxy-pentadecanoyl-ACP in the cytosol. 14-methyl-3-oxo-pentadecanoyl-ACP:NADP+ oxidoreductase (EC 1.1.1.100), encoded by APHX01000032_1_16.
- H+ + NADPH + 3-Oxooctodecanoyl-ACP <-> NADP + 3-Hydroxyoctodecanoyl-ACP in the cytosol. 3-Hydroxyoctodecanoyl-ACP:NADP+ oxidoreductase (EC 1.1.1.100), encoded by APHX01000032_1_16.
- H2O + Dodecanoyl-ACP -> H+ + ACP + ddca in the cytosol. Dodecanoyl-[acyl-carrier-protein] hydrolase (EC 3.1.2.21), encoded by APHX01000004_1_68 or APHX01000028_1_64 or APHX01000071_1_13.
- H+ + Malonyl-acyl-carrierprotein- + cis-dec-3-enoyl-[acyl-carrier protein] -> CO2 + ACP + 3-oxo-cis-dodec-5-enoyl-[acyl-carrier protein] in the cytosol. 3-oxoacyl-[acyl-carrier-protein] synthase (n-C12:1) (EC 2.3.1.179, 2.3.1.41), encoded by APHX01000032_1_13.
- H+ + NADPH + 3-oxo-cis-dodec-5-enoyl-[acyl-carrier protein] <-> NADP + (R)-3-hydroxy-cis-dodec-5-enoyl-[acyl-carrier protein] in the cytosol. 3-oxoacyl-[acyl-carrier-protein] reductase (n-C12:1) (EC 1.1.1.100), encoded by APHX01000032_1_16.
- H+ + Malonyl-acyl-carrierprotein- + cis-dodec-5-enoyl-[acyl-carrier protein] -> CO2 + ACP + 3-oxo-cis-myristol-7-eoyl-[acyl-carrier protein] in the cytosol. 3-oxoacyl-[acyl-carrier-protein] synthase (n-C14:1) (EC 2.3.1.179, 2.3.1.41), encoded by APHX01000032_1_13.
- H+ + NADPH + 3-oxo-cis-myristol-7-eoyl-[acyl-carrier protein] <-> NADP + (R)-3-hydroxy-cis-myristol-7-eoyl-[acyl-carrier protein] in the cytosol. 3-oxoacyl-[acyl-carrier-protein] reductase (n-C14:1) (EC 1.1.1.100), encoded by APHX01000032_1_16.
- H+ + Malonyl-acyl-carrierprotein- + Tetradecenoyl-ACP -> CO2 + ACP + 3-oxo-cis-palm-9-eoyl-[acyl-carrier protein] in the cytosol. 3-oxoacyl-[acyl-carrier-protein] synthase (n-C16:1) (EC 2.3.1.179, 2.3.1.41), encoded by APHX01000032_1_13.
- H+ + NADPH + 3-oxo-cis-palm-9-eoyl-[acyl-carrier protein] <-> NADP + (R)-3-hydroxy-cis-palm-9-eoyl-[acyl-carrier protein] in the cytosol. 3-oxoacyl-[acyl-carrier-protein] reductase (n-C16:1) (EC 1.1.1.100), encoded by APHX01000032_1_16.
- H+ + Malonyl-acyl-carrierprotein- + Palmitoyl-ACP -> CO2 + ACP + 3-Oxooctadecanoyl-[acyl-carrier protein] in the cytosol. 3-oxoacyl-[acyl-carrier-protein] synthase (n-C18:0) (EC 2.3.1.179, 2.3.1.41), encoded by APHX01000032_1_13.
- H+ + NADPH + 3-Oxooctadecanoyl-[acyl-carrier protein] <-> NADP + R-3-Hydroxyoctadecanoyl-acyl-carrierprotein- in the cytosol. 3-oxoacyl-[acyl-carrier-protein] reductase (n-C18:0) (EC 1.1.1.100), encoded by APHX01000032_1_16.
- H+ + Malonyl-acyl-carrierprotein- + Hexadecenoyl-ACP -> CO2 + ACP + 3-oxo-cis-vacc-11-enoyl-[acyl-carrier protein] in the cytosol. 3-oxoacyl-[acyl-carrier-protein] synthase (n-C18:1) (EC 2.3.1.179, 2.3.1.41), encoded by APHX01000032_1_13.
- H+ + NADPH + 3-oxo-cis-vacc-11-enoyl-[acyl-carrier protein] <-> NADP + (R)-3-hydroxy-cis-vacc-11-enoyl-[acyl-carrier protein] in the cytosol. 3-oxoacyl-[acyl-carrier-protein] reductase (n-C18:1) (EC 1.1.1.100), encoded by APHX01000032_1_16.
- H2O + Decanoyl-ACP -> H+ + ACP + Decanoate in the cytosol. fatty-acyl-ACP hydrolase (EC 3.1.2.14), no gene assigned.
- H2O + Myristoyl-ACP -> H+ + ACP + Myristic acid in the cytosol. fatty-acyl-ACP hydrolase (EC 3.1.2.14), no gene assigned.
- H2O + Octanoyl-ACP -> H+ + ACP + octanoate in the cytosol. fatty-acyl-ACP hydrolase (EC 3.1.2.14), no gene assigned.
- H2O + Octadecanoyl-ACP -> H+ + ACP + ocdca in the cytosol. fatty-acyl-ACP hydrolase (EC 3.1.2.14), no gene assigned.
- 12 H+ + 8 NADPH + 4 Malonyl-acyl-carrierprotein- + Iso-C6:0 ACP -> 4 H2O + 4 CO2 + 8 NADP + 4 ACP + Iso-C14:0 ACP in the cytosol. b-ketoacyl synthetase (Iso-C14:0) (EC 2.3.1.179, 2.3.1.41), encoded by APHX01000032_1_13.
- 12 H+ + 8 NADPH + 4 Malonyl-acyl-carrierprotein- + Iso-C7:0 ACP -> 4 H2O + 4 CO2 + 8 NADP + 4 ACP + iso-C15:0 ACP in the cytosol. b-ketoacyl synthetase (Iso-C15:0) (EC 2.3.1.179, 2.3.1.41), encoded by APHX01000032_1_13.
- 15 H+ + 10 NADPH + 5 Malonyl-acyl-carrierprotein- + Fatty Acid (n-C5:0 ACP) -> 5 H2O + 5 CO2 + 10 NADP + 5 ACP + pentadecanoyl-ACP (n-C15:0ACP) in the cytosol. b-ketoacyl synthetase (C15:0) (EC 2.3.1.179, 2.3.1.41), encoded by APHX01000032_1_13.
- 15 H+ + 10 NADPH + 5 Malonyl-acyl-carrierprotein- + Iso-C6:0 ACP -> 5 H2O + 5 CO2 + 10 NADP + 5 ACP + Iso-C16:0 ACP in the cytosol. b-ketoacyl synthetase (Iso-C16:0) (EC 2.3.1.179, 2.3.1.41), encoded by APHX01000032_1_13.
- 18 H+ + 12 NADPH + 6 Malonyl-acyl-carrierprotein- + Fatty Acid (n-C5:0 ACP) -> 6 H2O + 6 CO2 + 12 NADP + 6 ACP + heptadecanoyl-ACP (n-C17:0ACP) in the cytosol. b-ketoacyl synthetase (C17:0) (EC 2.3.1.179, 2.3.1.41), encoded by APHX01000032_1_13.
- H2O + Stearoyl-[acyl-carrier protein] -> H+ + ACP + ocdca in the cytosol. RXN-9548 (EC 3.1.2.14), no gene assigned.

Genes: APHX01000032_1_16, APHX01000032_1_13, APHX01000032_1_18, APHX01000004_1_68, APHX01000028_1_64, APHX01000071_1_13

Subsystem: stearate biosynthesis IV